One subsystem of filtered-Reactions.tbl (DriesClose/Validation-PaRMMoSaHN), a genome-scale metabolic model of an organism or community that the file does not name: 9 reactions and 3 genes.

1. D-glucuronate aldose-ketose-isomerase, EC 5.3.1.12
   Glucuronate <=> D-Fructuronate  (cytosol)
   Genes: KDHFCO_04510

2. D-glucuronate aldose-ketose-isomerase, EC 5.3.1.12
   beta-D-Glucuronic acid <=> D-Fructuronate  (cytosol)
   Genes: KDHFCO_04510

3. ATP:2-dehydro-3-deoxy-D-gluconate 6-phosphotransferase, EC 2.7.1.178, 2.7.1.45
   ATP + 2-keto-3-deoxygluconate => H+ + ADP + 2-Keto-3-deoxy-6-phosphogluconate  (cytosol)
   Genes: KDHFCO_04515

4. 2-dehydro-3-deoxy-D-gluconate-6-phosphate D-glyceraldehyde-3-phosphate-lyase, EC 4.1.2.55, 4.1.2.14
   2-Keto-3-deoxy-6-phosphogluconate <=> Pyruvate + Glyceraldehyde3-phosphate  (cytosol)

5. 2-dehydro-3-deoxy-D-galactonate-6-phosphate D-glyceraldehyde-3-phosphate-lyase (pyruvate-forming), EC 4.1.2.55, 4.1.2.14
   2-Dehydro-3-deoxy-D-galactonate 6-phosphate <=> Pyruvate + Glyceraldehyde3-phosphate  (cytosol)

6. D-4-Hydroxy-2-oxoglutarate glyoxylate-lyase, EC 4.1.2.55, 4.1.2.14
   (2R)-2-hydroxy-4-oxopentanedioate <=> Pyruvate + Glyoxalate  (cytosol)
   Genes: KDHFCO_03370

7. D-Galacturonate aldose-ketose-isomerase, EC 5.3.1.12
   D-Galacturonate <=> D-Tagaturonate  (cytosol)
   Genes: KDHFCO_04510

8. D-Galacturonate aldose-ketose-isomerase, EC 5.3.1.12
   galacturonate <=> D-Tagaturonate  (cytosol)
   Genes: KDHFCO_04510

9. ATP:2-dehydro-3-deoxy-D-gluconate 6-phosphotransferase, EC 2.7.1.178, 2.7.1.45
   ATP + 2-keto-3-deoxygluconate => H+ + ADP + 2-Dehydro-3-deoxy-D-galactonate 6-phosphate  (cytosol)
   Genes: KDHFCO_04515

Subsystem: D-galacturonate degradation I